AGORA2 Lactobacillus helveticus R0052: Galactose metabolism
Organism: Lactobacillus helveticus R0052
10 reactions and 15 genes.
Reactions are grouped by the subsystem they have in other AGORA2 strains.

1. Ketohexokinase (D-Tagatose)
   ATP + D-tagatose → ADP + H+ + D-Tagatose 1-phosphate  (cytoplasm)

2. D-Tagatose 1-Phosphate D-Glyceraldehyde-3-Phosphate-Lyase
   D-Tagatose 1-phosphate ⇌ Dihydroxyacetone phosphate + D-Glyceraldehyde  (cytoplasm)

3. 3-Ketolactose galactohydrolase
   3-Ketolactose + H2O ⇌ 3-Keto-beta-D-galactose + beta D-glucose  (cytoplasm)
   Genes: AADV52_RS01120 [WP_014563268.1] or AADV52_RS01125 [WP_014563269.1]

4. b-galactosidase, EC 3.2.1.23
   H2O + Lactose → D-Galactose + D-glucose  (cytoplasm)
   Genes: R0052_RS03445 or AADV52_RS01125 [WP_014563269.1] or AADV52_RS01120 [WP_014563268.1] or R0052_RS03440 or AADV52_RS01125 [WP_014563269.1] or AADV52_RS01120 [WP_014563268.1]

5. Galactokinase, EC 2.7.1.6
   ATP + D-Galactose → ADP + D-galactopyranose 1-phosphate + H+  (cytoplasm)
   Genes: AADV52_RS01210 [WP_014563280.1] or R0052_RS03555

6. Galactose-1-Phosphate Uridylyltransferase, EC 2.7.7.10, 2.7.7.64
   D-galactopyranose 1-phosphate + H+ + UTP ⇌ Diphosphate + UDP-D-galactose(2-)  (cytoplasm)
   Genes: R0052_RS03560 or R0052_RS07980 or R0052_RS09660 or AADV52_RS01215 [WP_014918498.1]

7. UDPglucose 4-Epimerase, EC 5.1.3.2
   UDPglucose ⇌ UDP-D-galactose(2-)  (cytoplasm)
   Genes: R0052_RS03435

8. UDPglucose-Hexose-1-Phosphate Uridylyltransferase, EC 2.7.7.12
   D-galactopyranose 1-phosphate + UDPglucose ⇌ D-Glucose 1-phosphate + UDP-D-galactose(2-)  (cytoplasm)

9. UTP-Glucose-1-Phosphate Uridylyltransferase, EC 2.7.7.9
   D-Glucose 1-phosphate + H+ + UTP ⇌ Diphosphate + UDPglucose  (cytoplasm)
   Genes: R0052_RS07780 or R0052_RS08860 or galU [WP_014919345.1] or galU [WP_014919177.1]

10. 1,4-Lactone hydroxyacylhydrolase
   1,4-Lactone + H2O ⇌ 4-Hydroxyacid + H+  (cytoplasm)
   Genes: pth [WP_014918211.1]

Genes: AADV52_RS01210, R0052_RS03555, R0052_RS03560, R0052_RS07980, R0052_RS09660, AADV52_RS01215, R0052_RS07780, R0052_RS08860, galU, AADV52_RS01120, AADV52_RS01125, R0052_RS03445, R0052_RS03440, pth, R0052_RS03435